Phenylalanine, tyrosine and tryptophan biosynthesis in an organism or community that the file does not name
Subsystem of iSG_2 (TrinhLab/ctherm-gem), a genome-scale metabolic model of an organism or community that the file does not name. It holds 8 reactions and 11 genes.
The model file names no subsystems; reactions are grouped by the subsystem or pathway that their identifiers have in BiGG, VMH, KEGG or MetaCyc, so a group may be only a fragment of its pathway.

1. L-Arogenate hydro-lyase, EC 4.2.1.51, 4.2.1.91
   L-Arogenate + H+ => CO2 + H2O + L-Phenylalanine  (cytosol)
   Genes: CLO1313_RS14905

2. Chorismate synthase, EC 4.2.3.5
   5-O-(1-Carboxyvinyl)-3-phosphoshikimate => Chorismate + Phosphate  (cytosol)
   Genes: CLO1313_RS07535

3. 3-deoxy-7-phosphoheptulonate synthase, EC 2.5.1.54
   D-Erythrose 4-phosphate + H2O + Phosphoenolpyruvate => 2-Dehydro-3-deoxy-D-arabino-heptonate 7-phosphate + Phosphate  (cytosol)
   Genes: aroF or aroF

4. 3-deydroquinate dehydratase, EC 4.2.1.10
   3-Dehydroquinate <=> 3-Dehydroshikimate + H2O  (cytosol)
   Genes: aroQ

5. Shikimate dehydrogenase, EC 1.1.1.25, 1.1.1.282
   3-Dehydroshikimate + H+ + NADPH => NADP+ + Shikimate  (cytosol)
   Genes: CLO1313_RS06920

6. Shikimate kinase, EC 2.7.1.71
   ATP + Shikimate => ADP + Shikimate 5-phosphate  (cytosol)
   Genes: CLO1313_RS00360 or CLO1313_RS07540

7. Phosphoribosylanthranilate isomerase, EC 5.3.1.24
   N-(5-Phospho-D-ribosyl)anthranilate <=> 1-(2-Carboxyphenylamino)-1-deoxy-D-ribulose 5-phosphate  (cytosol)
   Genes: CLO1313_RS06835

8. L-serine hydrolyase, EC 4.2.1.20
   C'-(3-Indolyl)-glycerol 3-phosphate + L-Serine => Glyceraldehyde 3-phosphate + H2O + L-Tryptophan  (cytosol)
   Genes: CLO1313_RS04305 or trpB or CLO1313_RS05330